Cardiolipin Biosynthesis CL(a-13:0/i-16:0/i-18:0/i-15:0) (SMP0046769, PW047675)

Organism: Homo sapiens
Category: Disease

Reactions:
1. NADH + Dihydroxyacetone phosphate + Hydrogen Ion => NAD + Glycerol 3-phosphate; catalysed by Glycerol-3-phosphate dehydrogenase [NAD(+)], cytoplasmic (GPD1)
2. Anteisotridecanoyl-CoA + Glycerol 3-phosphate => Coenzyme A + LPA(a-13:0/0:0); catalysed by Glycerol-3-phosphate acyltransferase 1, mitochondrial (GPAM)
3. Isohexadecanoyl-CoA + LPA(a-13:0/0:0) => Coenzyme A + PA(a-13:0/i-16:0); catalysed by 1-acyl-sn-glycerol-3-phosphate acyltransferase epsilon (AGPAT5)
4. Cytidine triphosphate + PA(a-13:0/i-16:0) => CDP-DG(a-13:0/i-16:0) + Pyrophosphate; catalysed by Phosphatidate cytidylyltransferase 2 (CDS2); EC 2.7.7.41
5. CDP-DG(a-13:0/i-16:0) + Glycerol 3-phosphate => Cytidine monophosphate + PGP(a-13:0/i-16:0); catalysed by CDP-diacylglycerol--glycerol-3-phosphate 3-phosphatidyltransferase, mitochondrial (PGS1); EC 2.7.8.5
6. Water + PGP(a-13:0/i-16:0) => Phosphate + PG(a-13:0/i-16:0); catalysed by Phosphatidylglycerophosphatase and protein-tyrosine phosphatase 1 (PTPMT1)
7. CDP-DG(i-18:0/i-15:0) + PG(a-13:0/i-16:0) => Cytidine monophosphate + CL(a-13:0/i-16:0/i-18:0/i-15:0); catalysed by Cardiolipin synthase (CRLS1)

Linked pathways:
Glycolysis via Dihydroxyacetone phosphate

Proteins:
Phosphatidate cytidylyltransferase 2 (CDS2, O95674); Cardiolipin synthase (CRLS1, Q9UJA2); CDP-diacylglycerol--glycerol-3-phosphate 3-phosphatidyltransferase, mitochondrial (PGS1, Q32NB8); Glycerol-3-phosphate acyltransferase 1, mitochondrial (GPAM, Q9HCL2); Glycerol-3-phosphate dehydrogenase [NAD(+)], cytoplasmic (GPD1, P21695); Phosphatidylglycerophosphatase and protein-tyrosine phosphatase 1 (PTPMT1, Q8WUK0); 1-acyl-sn-glycerol-3-phosphate acyltransferase epsilon (AGPAT5, Q9NUQ2)

Metabolites:
Anteisotridecanoyl-CoA; CDP-DG(a-13:0/i-16:0); CDP-DG(i-18:0/i-15:0); CL(a-13:0/i-16:0/i-18:0/i-15:0); Coenzyme A; Cytidine monophosphate; Cytidine triphosphate; Dihydroxyacetone phosphate; Glycerol 3-phosphate; Hydrogen Ion; Isohexadecanoyl-CoA; LPA(a-13:0/0:0); NAD; NADH; PA(a-13:0/i-16:0); PG(a-13:0/i-16:0); PGP(a-13:0/i-16:0); Phosphate; Pyrophosphate; Water

Summary:
Cardiolipin (CL) is an important component of the inner mitochondrial membrane where it constitutes about 20% of the total lipid composition. It is essential for the optimal function of numerous enzymes that are involved in mitochondrial energy metabolism. (Wikipedia) Cardiolipin biosynthesis occurs mainly in the mitochondria, but there also exists an alternative synthesis route for CDP-diacylglycerol that takes place in the endoplasmic reticulum. This second route may supplement this pathway. All membrane-localized enzymes are coloured dark green in the image. First, dihydroxyacetone phosphate (or glycerone phosphate) from glycolysis is used by the cytosolic enzyme glycerol-3-phosphate dehydrogenase [NAD(+)] to synthesize sn-glycerol 3-phosphate. Second, the mitochondrial outer membrane enzyme glycerol-3-phosphate acyltransferase esterifies an acyl-group to the sn-1 position of sn-glycerol 3-phosphate to form 1-acyl-sn-glycerol 3-phosphate (lysophosphatidic acid or LPA). Third, the enzyme 1-acyl-sn-glycerol-3-phosphate acyltransferase converts LPA into phosphatidic acid (PA or 1,2-diacyl-sn-glycerol 3-phosphate) by esterifying an acyl-group to the sn-2 position of the glycerol backbone. PA is then transferred to the inner mitochondrial membrane to continue cardiolipin synthesis. Fourth, magnesium-dependent phosphatidate cytidylyltransferase catalyzes the conversion of PA into CDP-diacylglycerol. Fifth, CDP-diacylglycerol--glycerol-3-phosphate 3-phosphatidyltransferase synthesizes phosphatidylglycerophosphate (PGP). Sixth, phosphatidylglycerophosphatase and protein-tyrosine phosphatase dephosphorylates PGP to form phosphatidylglycerol (PG). Last, cardiolipin synthase catalyzes the synthesis of cardiolipin by transferring a phosphatidyl group from a second CDP-diacylglycerol to PG. It requires a divalent metal cation cofactor. Newly synthesized cardiolipins undergo remodeling, a process carried out by the enzyme tafazzin. A mutated tafazzin gene disrupts this post-synthetic remodeling and causes Barth syndrome (BTHS), an X-linked human disease (PMID: 16973164). BTHS patients seem to lack acyl specificity and consequently, many potential cardiolipin species can exist (PMID: 16226238).

References:
PMID 16678169, PMID 21173190, PMID 22409430, PMID 18238778, PMID 16460752, PMID 24549054, PMID 7772607, PMID 14702039, PMID 17974005